One subsystem of 59750.5 (emmamglass/ProbioticsAndWomensHealth), a genome-scale metabolic model of Mycolicibacterium wolinskyi: 3 reactions and 51 genes.
The model file names no subsystems; reactions are grouped by the subsystem or pathway that their identifiers have in BiGG, VMH, KEGG or MetaCyc, so a group may be only a fragment of its pathway.
Identifiers like bxe:Bxe_C0702 are KEGG genes, often of other species, which seem to stand in for this genome's matching genes.

1. Acyl-Coa Oxidase, EC 1.3.3.6
   Myristoyl-CoA + O2 -> H2O2 + (2E)-Tetradecenoyl-CoA  (cytosol)
   Genes: bxe:Bxe_C0702 or rrs:RoseRS_2972 or sand:H3309_14440 or rpa:RPA1710 or mgo:AFA91_28680 or mfj:MFLOJ_12320 or mft:XA26_42280 or msm:MSMEG_4826 or rpa:RPA1709 or mdx:BTO20_07320 or rpa:RPA4799 or reh:H16_B0722 or dpc:A6048_02540 or cdo:CDOO_09020 or myv:G155_00435 or eke:EK0264_09235 or gor:KTR9_2786 or myv:G155_10110 or psey:GU243_03785 or mgo:AFA91_09830 or rhb:NY08_2081 or fal:FRAAL2621 or fre:Franean1_4497 or mdu:MDUV_07610 or mmi:MMAR_3982 or rpd:RPD_4007 or rpt:Rpal_1908 or brk:CWS35_35550 or mcb:Mycch_5799 or mhas:MHAS_01396 or mtuc:J113_21320 or mft:XA26_42240 or rpa:RPA4798 or myv:G155_09760 or psee:FRP1_20730 or rpc:RPC_2197 or myv:G155_19035 or mft:XA26_13360 or mab:MAB_2085 or mit:OCO_13750 or boz:DBV39_08730

2. Acyl-Coa Oxidase, EC 1.3.3.6
   Palmitoyl-CoA + O2 -> (2E)-Hexadecenoyl-CoA + H2O2  (cytosol)
   Genes: bxe:Bxe_C0702 or rrs:RoseRS_2972 or gau:GAU_0440 or sand:H3309_14440 or rpa:RPA1710 or mgo:AFA91_28680 or mfj:MFLOJ_12320 or mft:XA26_42280 or msm:MSMEG_4826 or rpa:RPA1709 or mdx:BTO20_07320 or rpa:RPA4799 or reh:H16_B0722 or dpc:A6048_02540 or cdo:CDOO_09020 or myv:G155_00435 or eke:EK0264_09235 or gor:KTR9_2786 or myv:G155_10110 or psey:GU243_03785 or mgo:AFA91_09830 or rhb:NY08_2081 or fal:FRAAL2621 or fre:Franean1_4497 or mdu:MDUV_07610 or mmi:MMAR_3982 or rpd:RPD_4007 or rpt:Rpal_1908 or brk:CWS35_35550 or mcb:Mycch_5799 or mhas:MHAS_01396 or mtuc:J113_21320 or mft:XA26_42240 or rpa:RPA4798 or myv:G155_09760 or psee:FRP1_20730 or rpc:RPC_2197 or myv:G155_19035 or mft:XA26_13360 or mab:MAB_2085 or mit:OCO_13750 or boz:DBV39_08730

3. Acyl-Coa Oxidase, EC 1.3.3.6
   Hexanoyl-CoA + O2 -> (2E)-Hexenoyl-CoA + H2O2  (cytosol)
   Genes: bxe:Bxe_C0702 or sje:AAV35_002160 or rrs:RoseRS_2972 or sand:H3309_14440 or reh:H16_B0752 or rpa:RPA1710 or tfr:BR63_10740 or mgo:AFA91_28680 or mfj:MFLOJ_12320 or vil:CFK37_07720 or mft:XA26_42280 or ctc:CTC_01387 or bmb:BruAb1_1314 or msm:MSMEG_4826 or ptb:DER53_04220 or rpa:RPA1709 or mdx:BTO20_07320 or rpa:RPA4799 or reh:H16_B0722 or dpc:A6048_02540 or cdo:CDOO_09020 or myv:G155_00435 or eke:EK0264_09235 or gor:KTR9_2786 or myv:G155_10110 or psey:GU243_03785 or mgo:AFA91_09830 or rhb:NY08_2081 or fal:FRAAL2621 or fre:Franean1_4497 or mdu:MDUV_07610 or mmi:MMAR_3982 or rpd:RPD_4007 or rpt:Rpal_1908 or brk:CWS35_35550 or mcb:Mycch_5799 or mhas:MHAS_01396 or mtuc:J113_21320 or mft:XA26_42240 or rpa:RPA4798 or myv:G155_09760 or psee:FRP1_20730 or rpc:RPC_2197 or myv:G155_19035 or mft:XA26_13360 or mab:MAB_2085 or mit:OCO_13750 or tfr:BR63_17895 or boz:DBV39_08730 or txi:TH3_18520

Subsystem: fatty acid beta-oxidation II (peroxisome)